One subsystem of Silicibacter pomeroyi DSS-3 SEED model (ModelSEED/ProjectNotebooks), a genome-scale metabolic model of Ruegeria pomeroyi: 6 reactions and 7 genes.

reaction | equation | compartment | EC | gene rule | PMID
ATP:cob(I)yrinic acid-a,c-diamide Cobeta-adenosyltransferase | ATP + Cob(I)yrinate diamide <=> Triphosphate + Adenosyl cobyrinate diamide | cytosol | 2.5.1.17 | (peg.1123) or (peg.627) | -
adenosylcobyric acid synthase (glutamine-hydrolysing) | 4 H2O + 4 ATP + 4 L-Glutamine + Adenosyl cobyrinate diamide <=> 4 ADP + 4 Phosphate + 4 L-Glutamate + 4 H+ + Adenosylcobyric acid | cytosol | 6.3.5.10 | peg.1656 | -
Adenosyl cobinamide phosphate guanyltransferase | GTP + H+ + Adenosyl cobinamide phosphate <=> PPi + Adenosylcobinamide-GDP | cytosol | 2.7.7.62 | peg.769 | -
Adenosylcobalamin 5'-phosphate synthase | alpha-Ribazole + Adenosylcobinamide-GDP <=> GMP + Calomide | cytosol | 2.7.8.26 | peg.1832 | -
L-threonine-O-3-phosphate carboxy-lyase | H+ + L-Threonine phosphate => CO2 + (R)-1-Aminopropan-2-yl phosphate | cytosol | 4.1.1.81 | peg.3596 | -
Nicotinate-nucleotide:dimethylbenzimidazole | Nicotinate ribonucleotide + Dimethylbenzimidazole <=> H+ + Niacin + alpha-Ribazole 5'-phosphate | cytosol | 2.4.2.21 | peg.1833 | -

Subsystem: Cobalamin synthesis